1496.5996.PATRIC.KEGGprot.bhi (csbl/cdifficile_diet_interactions): Fatty acid biosynthesis
Organism: an organism or community that the file does not name
25 reactions and 16 genes.
The model file names no subsystems; reactions are grouped by the subsystem or pathway that their identifiers have in BiGG, VMH, KEGG or MetaCyc, so a group may be only a fragment of its pathway.
The model names genes by KEGG entries, such as cdf:CD630_11800. These are probably homologs, not this organism's own genes.

1. Trans Dodec-2-Enoyl-[Acp] Reductase (rxn25749_c), EC 1.3.1.9, 2.3.1.86
   Dodecanoyl-ACP + NAD <-> (2E)-Dodecenoyl-[acp] + NADH + 2 H+  (cytosol)
   Genes: cdf:CD630_11800

2. Fatty-Acid Synthase (rxn31325_c), EC 2.3.1.85, 2.3.1.86, 4.2.1.58
   D-3-Hydroxydodecanoyl-[acp] <-> H2O + (2E)-Dodecenoyl-[acp]  (cytosol)
   Genes: cdf:CD630_01280

3. Trans Oct-2-Enoyl-[Acp] Reductase (rxn25746_c), EC 1.3.1.9, 2.3.1.86
   Octanoyl-ACP + NAD <-> (2E)-Octenoyl-[acp] + NADH + H+  (cytosol)
   Genes: cdf:CD630_11800

4. Fatty-Acid Synthase (rxn31323_c), EC 2.3.1.85, 2.3.1.86, 4.2.1.58
   (R)-3-Hydroxyoctanoyl-[acyl-carrier protein] <-> H2O + (2E)-Octenoyl-[acp]  (cytosol)
   Genes: cdf:CD630_01280

5. Trans Hex-2-Enoyl-[Acp]-Reductase (rxn25745_c), EC 1.3.1.9, 2.3.1.86
   Hexanoyl-ACP + NAD <-> (2E)-Hexenoyl-[acp] + NADH + H+  (cytosol)
   Genes: cdf:CD630_11800

6. Fatty-Acid Synthase (rxn31322_c), EC 2.3.1.85, 2.3.1.86, 4.2.1.58
   D-3-Hydroxyhexanoyl-[acp] <-> H2O + (2E)-Hexenoyl-[acp]  (cytosol)
   Genes: cdf:CD630_01280

7. Fatty-Acid Synthase (rxn31324_c), EC 2.3.1.85, 2.3.1.86, 4.2.1.58
   (R)-3-Hydroxydecanoyl-[acyl-carrier protein] <-> (2E)-Decenoyl-[acp] + H2O + H+  (cytosol)
   Genes: cdf:CD630_01280

8. Crotonoyl-[Acyl-Carrier-Protein] Hydratase (rxn31321_c), EC 4.2.1.58
   (R)-3-Hydroxybutanoyl-[acyl-carrier protein] <-> But-2-enoyl-[acyl-carrier protein] + H2O  (cytosol)
   Genes: cdf:CD630_01280

9. Fatty-Acid Synthase (rxn31326_c), EC 2.3.1.85, 2.3.1.86, 4.2.1.59
   HMA <-> (2E)-Tetradecenoyl-[acp] + H2O  (cytosol)
   Genes: cdf:CD630_01280

10. Fatty-Acid Synthase (rxn31327_c), EC 2.3.1.85, 2.3.1.86, 4.2.1.61
   R-3-hydroxypalmitoyl-acyl-carrierprotein- + 2 H+ <-> (2E)-Hexadecenoyl-[acp] + H2O  (cytosol)
   Genes: cdf:CD630_01280

11. Acyl-Coenzyme A Ligase (rxn37337_c), EC 6.2.1.3
   Palmitate + ATP + CoA -> Palmitoyl-CoA + PPi + AMP + H+  (cytosol)
   Genes: cdy:F3K33_18190 or bgm:CAL15_20670 or csr:Cspa_c50310 or ipo:Ilyop_2170

12. 3-Oxo-Dodecanoyl-[Acyl-Carrier Protein] Reductase (rxn38489_c), EC 1.1.1.100, 2.3.1.85, 2.3.1.86
   NADP + D-3-Hydroxydodecanoyl-[acp] <-> 3-oxododecanoyl-acp + NADPH  (cytosol)
   Genes: bhy:BHWA1_00910 or dwd:DSCW_59070 or cdf:CD630_11820 or cdf:CD630_25770

13. 3-oxo-dodecanoyl-[acyl-carrier protein] synthase (rxn38487_c), EC 2.3.1.179, 2.3.1.180, 2.3.1.41
   Decanoyl-ACP + Malonyl-acyl-carrierprotein- <-> CO2 + 3-oxododecanoyl-acp + ACP  (cytosol)
   Genes: cdf:CD630_11840

14. Fatty-Acyl-Acp Hydrolase (N-C8:0) (rxn34727_c), EC 3.1.2.-, 3.1.2.14
   H2O + Octanoyl-ACP <-> octanoate + H+ + ACP  (cytosol)
   Genes: bfm:BP422_17875

15. Fatty-Acyl-Acp Hydrolase (N-C10:0) (rxn34719_c), EC 3.1.2.-, 3.1.2.14
   Decanoyl-ACP + H2O <-> Decanoate + H+ + ACP  (cytosol)
   Genes: bfm:BP422_17875

16. 3.1.2.21-RXN (rxn37968_c), EC 3.1.2.14
   H2O + Dodecanoyl-ACP <-> ddca + H+ + ACP  (cytosol)
   Genes: bfm:BP422_17875

17. 3-oxo-hexanoyl-[acyl-carrier protein] synthase (rxn38482_c), EC 2.3.1.179, 2.3.1.180, 2.3.1.41
   Butyryl-ACP + Malonyl-acyl-carrierprotein- <-> CO2 + 3-Oxohexanoyl-[acp] + ACP  (cytosol)
   Genes: cdf:CD630_11840

18. 3-Hydroxyhexanoyl-[Acyl-Carrier Protein] Reductase (rxn38484_c), EC 1.1.1.100, 2.3.1.85, 2.3.1.86
   NADP + D-3-Hydroxyhexanoyl-[acp] <-> 3-Oxohexanoyl-[acp] + NADPH  (cytosol)
   Genes: bhy:BHWA1_00910 or dwd:DSCW_59070 or cdf:CD630_11820 or cdf:CD630_25770

19. 3-oxo-decanoyl-[acyl-carrier protein] synthase (rxn38486_c), EC 2.3.1.179, 2.3.1.180, 2.3.1.41
   Octanoyl-ACP + Malonyl-acyl-carrierprotein- <-> 3-oxodecanoyl-acp + CO2 + ACP  (cytosol)
   Genes: cdf:CD630_11840

20. Beta-Ketoacyl-Acp Synthetase (rxn38490_c), EC 2.3.1.179, 2.3.1.180, 2.3.1.41
   Dodecanoyl-ACP + Malonyl-acyl-carrierprotein- <-> CO2 + 3-oxotetradecanoyl-acp + ACP  (cytosol)
   Genes: cdf:CD630_11840

21. 3-Oxo-Meristoyl-[Acyl-Carrier Protein] Reductase (rxn38492_c), EC 1.1.1.100, 2.3.1.85, 2.3.1.86
   NADP + HMA <-> 3-oxotetradecanoyl-acp + NADPH  (cytosol)
   Genes: bhy:BHWA1_00910 or dwd:DSCW_59070 or cdf:CD630_11820 or cdf:CD630_25770

22. 3-oxo-octanoyl-[acyl-carrier protein] synthase (rxn38485_c), EC 2.3.1.179, 2.3.1.180, 2.3.1.41
   H+ + Hexanoyl-ACP + Malonyl-acyl-carrierprotein- <-> 3-oxooctanoyl-acp + CO2 + ACP  (cytosol)
   Genes: cdf:CD630_11840

23. Acetoacetyl-[Acyl-Carrier Protein] Synthase (rxn37965_c), EC 2.3.1.179, 2.3.1.180, 2.3.1.41
   Acetyl-ACP + Malonyl-acyl-carrierprotein- <-> Acetoacetyl-ACP + CO2 + ACP  (cytosol)
   Genes: cdf:CD630_11840

24. 3-Oxoacyl-[Acyl-Carrier-Protein] Synthase Homolog (rxn30096_c), EC 2.3.1.-, 2.3.1.179, 2.3.1.41
   hexadecanoyl-acp + H+ + Malonyl-acyl-carrierprotein- <-> 3-Oxostearoyl-[acp] + CO2 + ACP  (cytosol)
   Genes: cdf:CD630_11840

25. ACCOACr (rxn38011_c), EC 6.4.1.2
   ATP + Acetyl-CoA + H2CO3 -> Malonyl-CoA + ADP + Phosphate + H+  (cytosol)
   Genes: cdf:CD630_19370 or cdf:CD630_19360 or cdf:CD630_19380 or cdf:CD630_19390

Genes: cdf:CD630_11800, cdf:CD630_01280, cdy:F3K33_18190, bgm:CAL15_20670, csr:Cspa_c50310, ipo:Ilyop_2170, bhy:BHWA1_00910, dwd:DSCW_59070, cdf:CD630_11820, cdf:CD630_25770, cdf:CD630_19370, cdf:CD630_19360, cdf:CD630_19380, cdf:CD630_19390, bfm:BP422_17875, cdf:CD630_11840